Enterobacter-Hormaechei (paromita98/RECONSTRUCTION-OF-GENOME-SCALE-METABOLIC-MODEL): chlorogenic acid biosynthesis II
Organism: Enterobacter hormaechei
3 reactions and 1 gene.

reaction | equation | compartment | EC | gene rule | PMID
rxn01571_c0: Ferulate:CoA ligase (AMP-forming) | ATP + CoA + Ferulate → PPi + H+ + AMP + Feruloyl-CoA | cytosol | 6.2.1.34 | - | -
rxn03016_c0: trans-5-O-(4-coumaroyl)-D-quinate,NADPH:oxygen oxidoreductase (3'-hydorxylating) | H+ + O2 + NADPH + p-Coumaroyl quinic acid → H2O + NADP + Chlorogenate | cytosol | 1.14.14.96, 1.14.13.36 | NZ_CP035385_1_583788_582229 | -
rxn07118_c0: trans-5-O-(4-coumaroyl)-D-shikimate,NADPH:oxygen oxidoreductase (3'-hydorxylating) | H+ + O2 + NADPH + 4-Coumaroylshikimate → H2O + NADP + 5-O-Caffeoylshikimic acid | cytosol | 1.14.14.96, 1.14.13.36 | NZ_CP035385_1_583788_582229 | -